Eicosanoid metabolism in Homo sapiens
Subsystem of Th17_Cell_SpecificModel (HelikarLab/COMO), a genome-scale metabolic model of Homo sapiens. It holds 59 reactions and 14 genes.

1. HMR 1318 (HMR_1318)
   6-Oxo-Prostaglandin F1Alpha <=> Water + Prostaglandin I2  (cytoplasm)

2. HMR 1321 (HMR_1321), EC 4.2.1.-
   Prostaglandin-A2 + Water <=> Prostaglandin E2  (cytoplasm)
   Genes: RPP14 or SCARF2

3. Carbonyl Reductase [NADPH] 1 (CBR2), EC 1.1.1.197
   Proton + Nicotinamide Adenine Dinucleotide Phosphate - Reduced + Prostaglandin E2 => Nicotinamide Adenine Dinucleotide Phosphate + Prostaglandin F2Alpha  (cytoplasm)
   Genes: CBR1
   Note: multiple EC EC 1.1.1.189 EC 1.1.1.197 NJ

4. Prostaglandin-F Synthase (RE2799C), EC 1.1.1.188
   Nicotinamide Adenine Dinucleotide Phosphate + Prostaglandin F2Alpha <=> Proton + Nicotinamide Adenine Dinucleotide Phosphate - Reduced + Prostaglandin H2  (cytoplasm)

5. Prostaglandin-E Synthase (HMR_1312), EC 5.3.99.3
   Prostaglandin H2 => Prostaglandin E2  (cytoplasm)
   Genes: PTGES3 or PTGES2 or PTGES

6. RE2069 (RE2069C)
   Prostaglandin E2 <=> Prostaglandin-B2 + Water  (cytoplasm)

7. Prostaglandin-A1 Delta-Isomerase (RE3567C), EC 5.3.3.9
   Prostaglandin-C2 <=> Prostaglandin-B2  (cytoplasm)

8. Prostaglandin-H2 D-Isomerase [Precursor] (PGDI), EC 5.3.99.2
   Prostaglandin H2 <=> Prostaglandin D2  (cytoplasm)
   Genes: PTGDS or HPGDS
   Note: noted on RER, but also cytoplasmic structures NJ

9. HMR 1332 (HMR_1332), EC 1.1.1.184, 1.1.1.189
   Prostaglandin J2 + Water <=> Prostaglandin D2  (cytoplasm)

10. RE3422 (RE3422C), EC 1.4.3.6
   Prostaglandin D2 <=> 15-Deoxy-Pgd2 + Water  (cytoplasm)

11. Thromboxane-A Synthase (RE1077C), EC 5.3.99.5
   Prostaglandin H2 <=> Malonic Dialdehyde + (12S)-12-hydroxyheptadeca-5,8,10-trienoic acid (12S-HHT) + 2 Proton  (cytoplasm)

12. HMR 1373 (HMR_1373)
   Delta12-Prostaglandin J2 <=> Prostaglandin J2  (cytoplasm)

13. RE2080 (RE2080C)
   Prostaglandin J2 <=> 15-Deoxy-Prostaglandin J2 + Water  (cytoplasm)

14. RE3423 (RE3423C), EC 1.4.3.6
   Delta12-Prostaglandin J2 <=> 15-Deoxy-Prostaglandin J2 + Water  (cytoplasm)

15. Leukotriene C4 Carboxypeptidase (LTC4CP), EC 2.3.2.2
   Water + Leukotriene C4 <=> Glycine + Leukotriene F4  (cytoplasm)
   Note: Converts leukotriene C4 (LTC4) to leukotriene F4 (LTF4). NJ

16. Leukotriene D4 Dipeptidase (LTD4DP), EC 3.4.14.6
   Water + Leukotriene D4 <=> Glycine + Leukotriene E4  (cytoplasm)
   Note: Converts leukotriene D4 (LTD4) to leukotriene E4 (LTE4). unknown compartmentalization, cytosolic by default NJ

17. Gamma-Glutamyltransferase (GGT6), EC 2.3.2.2
   L-Glutamate + Leukotriene E4 <=> Water + Leukotriene F4  (cytoplasm)
   Note: Converts leukotriene E4 (LTE4) to leukotriene D4 (LTE4). NJ

18. Cytochrome P450 Leukotriene B4 (P450LTB4r)
   W-Hydroxyl Leukotriene B4 + Nicotinamide Adenine Dinucleotide Phosphate - Reduced + 1.5 Oxygen => 2 Water + W-Carboxy Leukotriene B4 + Nicotinamide Adenine Dinucleotide Phosphate  (endoplasmic_reticulum)
   Note: further oxidation of omega hydroxy LTB4 (leukotriene B4) stoichiometry inferrered - explicity primary literature refs not found NJ

19. Aldehyde Dehydrogenase (NAD+) (RE3012R), EC 1.2.1.3
   20-Oxo-Leukotriene B4 + Water + Nicotinamide Adenine Dinucleotide <=> 2 Proton + W-Carboxy Leukotriene B4 + Nicotinamide Adenine Dinucleotide - Reduced  (endoplasmic_reticulum)
   Genes: ALDH3A2 or ALDH3A1

20. Prostaglandin-H2 D-Isomerase [Precursor] (PGDIr), EC 5.3.99.2
   Prostaglandin H2 <=> Prostaglandin D2  (endoplasmic_reticulum)
   Genes: PTGDS or HPGDS
   Note: noted on RER, but also cytoplasmic structures NJ

21. RE2079 (RE2079R)
   Prostaglandin D2 <=> Prostaglandin J2 + Water  (endoplasmic_reticulum)

22. RE3421 (RE3421R)
   Prostaglandin J2 <=> Delta12-Prostaglandin J2  (endoplasmic_reticulum)

23. RE3524 (RE3524R), EC 3.3.2.6
   Prostaglandin D2 <=> Delta12-Prostaglandin J2 + Water  (endoplasmic_reticulum)

24. Prostaglandin E Synthase (PGESr), EC 5.3.99.3
   Prostaglandin H2 <=> Prostaglandin E2  (endoplasmic_reticulum)
   Genes: PTGES2 or PTGES

25. RE1978 (RE1978C)
   Anandamide + Water <=> Arachidonate + Ethanolamine  (cytoplasm)

26. RE2078 (RE2078M)
   Prostaglandin E2 <=> Prostaglandin-A2 + Water  (mitochondrion)

27. RE2958 (RE2958C)
   Water + Prostaglandin I2 <=> 6-Oxo-Prostaglandin F1Alpha  (endoplasmic_reticulum)

28. Carbonyl Reductase (NADPH) (RE3010C), EC 1.1.1.184
   Leukotriene B4 + Nicotinamide Adenine Dinucleotide <=> 12-Oxo-Leukotriene B4 + Proton + Nicotinamide Adenine Dinucleotide - Reduced  (cytoplasm)
   Genes: CBR3 or CBR1

29. RE3430 (RE3430C), EC 1.4.3.6
   12-Oxo-Leukotriene B4 + Proton + Nicotinamide Adenine Dinucleotide - Reduced <=> 10,11-Dihydro-12-Oxo-Ltb4 + Nicotinamide Adenine Dinucleotide  (cytoplasm)
   Genes: CBR1

30. Carbonyl Reductase (NADPH) (RE3432C), EC 1.1.1.184
   10,11-Dihydro-12-Oxo-Ltb4 + Proton + Nicotinamide Adenine Dinucleotide Phosphate - Reduced <=> 10,11-Dihydro-Leukotriene B4 + Nicotinamide Adenine Dinucleotide Phosphate  (cytoplasm)
   Genes: CBR3 or CBR1

31. RE3431 (RE3431C), EC 2.5.1.10
   10,11-Dihydro-Leukotriene B4 <=> 10,11-Dihydro-12-Epi-Leukotriene B4  (cytoplasm)

32. Leukotriene-B4 20-Monooxygenase (RE3434C), EC 1.14.13.30
   10,11-Dihydro-12-Epi-Leukotriene B4 + Proton + Nicotinamide Adenine Dinucleotide Phosphate - Reduced + Oxygen => 20-Oh-10,11-Dihydro-Leukotriene B4 + Water + Nicotinamide Adenine Dinucleotide Phosphate  (cytoplasm)

33. Leukotriene-B4 20-Monooxygenase (RE3436C), EC 1.14.13.30
   20-Oh-10,11-Dihydro-Leukotriene B4 + Proton + Nicotinamide Adenine Dinucleotide Phosphate - Reduced + Oxygen => 10,11-Dihydro-20-Dihydroxy-Leukotriene B4 + Water + Nicotinamide Adenine Dinucleotide Phosphate  (cytoplasm)

34. Leukotriene-B4 20-Monooxygenase (RE3435C), EC 1.14.13.30
   10,11-Dihydro-20-Dihydroxy-Leukotriene B4 + Proton + Nicotinamide Adenine Dinucleotide Phosphate - Reduced + Oxygen => 10,11-Dihydro-20-Trihydroxy-Leukotriene B4 + Water + Nicotinamide Adenine Dinucleotide Phosphate  (cytoplasm)

35. RE3437 (RE3437C), EC 2.3.1.16
   10,11-Dihydro-20-Trihydroxy-Leukotriene B4 <=> 20-COOH-10,11-Dihydro-Leukotriene B4 + Water + Proton  (cytoplasm)

36. Carbonyl Reductase (NADPH) (RE3597C), EC 1.1.1.184
   Proton + W-Carboxy Leukotriene B4 + Nicotinamide Adenine Dinucleotide Phosphate - Reduced <=> 20-COOH-10,11-Dihydro-Leukotriene B4 + Nicotinamide Adenine Dinucleotide Phosphate  (cytoplasm)
   Genes: CBR3 or CBR1

37. Carbonyl Reductase (NADPH) (RE3010M), EC 1.1.1.184
   Leukotriene B4 + Nicotinamide Adenine Dinucleotide <=> 12-Oxo-Leukotriene B4 + Proton + Nicotinamide Adenine Dinucleotide - Reduced  (mitochondrion)
   Genes: DHRS4

38. RE3430 (RE3430M), EC 1.14.13.30
   12-Oxo-Leukotriene B4 + Proton + Nicotinamide Adenine Dinucleotide - Reduced <=> 10,11-Dihydro-12-Oxo-Ltb4 + Nicotinamide Adenine Dinucleotide  (mitochondrion)

39. Carbonyl Reductase (NADPH) (RE3432M), EC 1.1.1.184
   10,11-Dihydro-12-Oxo-Ltb4 + Proton + Nicotinamide Adenine Dinucleotide Phosphate - Reduced <=> 10,11-Dihydro-12-Epi-Leukotriene B4 + Nicotinamide Adenine Dinucleotide Phosphate  (mitochondrion)
   Genes: DHRS4

40. Carbonyl Reductase (NADPH) (RE3010X), EC 1.1.1.184
   Leukotriene B4 + Nicotinamide Adenine Dinucleotide <=> 12-Oxo-Leukotriene B4 + Proton + Nicotinamide Adenine Dinucleotide - Reduced  (peroxisome)
   Genes: DHRS4

41. RE3430 (RE3430X), EC 1.14.13.30
   12-Oxo-Leukotriene B4 + Proton + Nicotinamide Adenine Dinucleotide - Reduced <=> 10,11-Dihydro-12-Oxo-Ltb4 + Nicotinamide Adenine Dinucleotide  (peroxisome)

42. Carbonyl Reductase (NADPH) (RE3432X), EC 1.1.1.184
   10,11-Dihydro-12-Oxo-Ltb4 + Proton + Nicotinamide Adenine Dinucleotide Phosphate - Reduced <=> 10,11-Dihydro-12-Epi-Leukotriene B4 + Nicotinamide Adenine Dinucleotide Phosphate  (peroxisome)
   Genes: DHRS4

43. Alcohol Dehydrogenase (RE3011R), EC 1.1.1.1
   W-Hydroxyl Leukotriene B4 + Nicotinamide Adenine Dinucleotide <=> 20-Oxo-Leukotriene B4 + Proton + Nicotinamide Adenine Dinucleotide - Reduced  (endoplasmic_reticulum)

44. Aldehyde Dehydrogenase (NAD+) (RE3012C), EC 1.2.1.3
   20-Oxo-Leukotriene B4 + Water + Nicotinamide Adenine Dinucleotide <=> 2 Proton + W-Carboxy Leukotriene B4 + Nicotinamide Adenine Dinucleotide - Reduced  (cytoplasm)
   Genes: ALDH9A1 or ALDH3A1

45. Carbonyl Reductase (NADPH) (RE3307C), EC 1.1.1.184
   6-Trans-Leukotriene B4 (5S,12R-Dihydroxy-6E,8E,10E,14Z-Eicosatetraenoic Acid) + Nicotinamide Adenine Dinucleotide Phosphate <=> 5-Oxo-6-Trans-Leukotriene B4 + Proton + Nicotinamide Adenine Dinucleotide Phosphate - Reduced  (cytoplasm)
   Genes: CBR3 or CBR1

46. Arachidonate 5-Lipoxygenase (RE3485C), EC 1.13.11.34
   Oxygen + Timnodonic Acid C20:5, N-3 => 5-Hydroperoxy-Epa  (cytoplasm)

47. RE3486 (RE3486C), EC 1.14.13.30
   5-Hydroperoxy-Epa <=> Leukotriene A5 + Water  (cytoplasm)

48. Leukotriene-A4 Hydrolase (RE3491C), EC 3.3.2.6
   Leukotriene A5 + Water <=> Leukotriene B5  (cytoplasm)

49. RE3493 (RE3493C), EC 1.3.3.6
   5-Hydroperoxy-Epa + 2 Proton <=> (+-)-5-Hydroxy-6E,8Z,11Z,14Z,17Z-Eicosapentaenoic Acid + Water  (cytoplasm)

50. Prostaglandin-Endoperoxide Synthase (RE3488C), EC 1.14.99.1
   Oxygen + Timnodonic Acid C20:5, N-3 => 15(S)-Hydroperoxy-Epe  (cytoplasm)

51. RE3490 (RE3490C), EC 3.1.2.2
   15S-Hydroperoxyeicosatetraenoate <=> 15(S)-(15R)-15-Hydroxyeicosa-5Z,8Z,11Z,13E,17Z-Pentaenoate + Water  (cytoplasm)

52. Prostaglandin-E Synthase (RE3496C), EC 5.3.99.3
   Prostaglandin H3 <=> Prostaglandin-E3  (cytoplasm)

53. RE3566 (RE3566C), EC 1.13.11.31
   Prostaglandin-A2 <=> Prostaglandin-C2  (cytoplasm)

54. Carbonyl Reductase (NADPH) (RE3597X), EC 1.1.1.184
   Proton + W-Carboxy Leukotriene B4 + Nicotinamide Adenine Dinucleotide Phosphate - Reduced <=> 20-COOH-10,11-Dihydro-Leukotriene B4 + Nicotinamide Adenine Dinucleotide Phosphate  (peroxisome)
   Genes: DHRS4

55. Thromboxane-A Synthase (TXASr), EC 5.3.99.5
   Prostaglandin H2 => Thromboxane A2  (endoplasmic_reticulum)
   Genes: TBXAS1

56. HMR 1315 (HMR_1315)
   Water + Thromboxane A2 <=> 9S,11,15S-Trihydroxy-Thromboxa-5Z,13E-Dien-1-Oic Acid  (endoplasmic_reticulum)

57. Formation of Thromboxane B2 (TXB2c)
   Water + Thromboxane A2 <=> Thromboxane B2  (cytoplasm)
   Note: smiley solution for gap filling

58. NAD Dependent 11-Hydroxythromboxane B2 Dehydrogenase (RE3477C1)
   Nicotinamide Adenine Dinucleotide + Thromboxane B2 => 11-Dehydrothromboxane B2 + Proton + Nicotinamide Adenine Dinucleotide - Reduced  (cytoplasm)

59. HMR 1317 (HMR_1317), EC 5.3.99.5
   11-Dehydrothromboxane B2 + Proton + Nicotinamide Adenine Dinucleotide - Reduced <=> 9S,11,15S-Trihydroxy-Thromboxa-5Z,13E-Dien-1-Oic Acid + Nicotinamide Adenine Dinucleotide  (cytoplasm)